Carotenoid biosynthesis in Zea mays
Subsystem of Saha2011- Genome-scale metabolic network of Zea mays (iRS1563) (LucianaMartins26/DielModels), a genome-scale metabolic model of Zea mays. It holds 62 reactions and 79 genes.
The model file names no subsystems; reactions are grouped by the subsystem or pathway that their identifiers have in BiGG, VMH, KEGG or MetaCyc, so a group may be only a fragment of its pathway.

- 2 Geranylgeranyl diphosphate Day <-> Diphosphate Day + Prephytoene diphosphate Day in the cytoplasm Day. Geranylgeranyl-diphosphate:geranylgeranyl-diphosphate geranylgeranyltransferase, encoded by LOC100285552 [GRMZM2G466281].
- Prephytoene diphosphate Day <-> Diphosphate Day + Phytoene Day in the cytoplasm Day. prephytoene diphosphate:geranylgeranyl-diphosphate geranylgeranyltransferase, encoded by LOC100274307 [GRMZM2G096020].
- Phytoene Day -> Hydrogen Day + Phytofluene Day in the cytoplasm Day. rxn11619, no gene assigned.
- Phytofluene Day <-> zeta-Carotene Day in the cytoplasm Day. rxn11620, encoded by aos2 [GRMZM2G002178].
- zeta-Carotene Day -> Hydrogen Day + Neurosporene Day in the cytoplasm Day. zeta-Carotene, hydrogen-donor:oxygen oxidoreductase, no gene assigned.
- Oxygen Day + Hydrogen-donor Day + Neurosporene Day -> 2 H2O Day + Hydrogen-acceptor Day + Lycopene Day in the cytoplasm Day. Neurosporene, hydrogen-donor:oxygen oxidoreductase, encoded by LOC100272767 [GRMZM2G020002].
- Lycopene Day <-> gamma-Carotene Day in the cytoplasm Day. rxn03646, encoded by LOC100191152 [GRMZM2G085926].
- gamma-Carotene Day -> beta-Carotene Day in the cytoplasm Day. rxn11574, encoded by (LOC542261 [GRMZM2G057823] and LOC100272913 [GRMZM2G066024] and LOC100272913 [GRMZM2G066024] and LOC100272913 [GRMZM2G066024]) or LOC542261 [GRMZM2G057823].
- beta-Carotene Day -> beta-Cryptoxanthin Day in the cytoplasm Day. rxn07389, no gene assigned.
- beta-Cryptoxanthin Day -> Zeaxanthin Day in the cytoplasm Day. rxn07390, no gene assigned.
- Lycopene Day -> delta-Carotene Day in the cytoplasm Day. rxn04772, encoded by GRMZM2G075124 or LOC100191980 [GRMZM2G178787] or (LOC100279288 [GRMZM2G068193] and LOC100279288 [GRMZM2G068193]) or LOC103625941 [GRMZM2G158359] or LOC103635022 [GRMZM2G070520] or LOC100192864 [GRMZM2G013236] or LOC542703 [GRMZM2G035843] or GRMZM2G138676 or LOC103625941 [GRMZM2G158359] or LOC100273840 [GRMZM2G030673] or LOC103626458 [GRMZM2G300133] or (LOC100191498 [GRMZM2G062761] and LOC103653932 [GRMZM2G081310]) or (LOC100191610 [GRMZM2G121790] and LOC103639636 [GRMZM2G109624]) or LOC103644148 [GRMZM2G121228] or LOC542225 [GRMZM2G173928] or LOC100191972 [GRMZM2G066867] or LOC100381527 [GRMZM2G422576] or LOC100273840 [GRMZM2G030673] or LOC100381954 [GRMZM2G009843] or (LOC100274061 [GRMZM2G144042] and LOC103635432 [GRMZM2G053261] and GRMZM2G147360) or LOC100381527 [GRMZM2G422576] or LOC100280693 [GRMZM2G099425] or LOC542346 [GRMZM2G051637] or LOC542526 [GRMZM2G154489] or LOC542526 [GRMZM2G154489] or LOC542526 [GRMZM2G154489] or LOC542703 [GRMZM2G035843] or LOC100383522 [GRMZM2G032694] or LOC100191610 [GRMZM2G121790] or LOC100286149 [GRMZM2G025387] or LOC100381827 [GRMZM2G054152] or LOC103635432 [GRMZM2G053261] or LOC100285265 [GRMZM2G150932] or LOC100191972 [GRMZM2G066867] or LOC100381337 [GRMZM2G062914] or LOC542224 [GRMZM2G314396] or LOC100281258 [GRMZM2G035809] or GRMZM2G028926 or LOC100384596 [GRMZM2G340224] or LOC100384596 [GRMZM2G340224] or LOC100285074 [GRMZM2G171987] or LOC100283967 [GRMZM2G133029] or LOC606407 [GRMZM2G047486] or LOC103638577 [GRMZM2G350918] or LOC100282499 [GRMZM2G024151] or LOC103647175 [GRMZM2G180704] or LOC100285265 [GRMZM2G150932] or LOC100281277 [GRMZM2G063533] or gpm300 [GRMZM2G155593] or LOC100191972 [GRMZM2G066867].
- delta-Carotene Day -> alpha-Carotene Day in the cytoplasm Day. rxn04771, encoded by LOC100284704 [GRMZM2G102404] and LOC100280755 [GRMZM2G037379].
- alpha-Carotene Day -> Zeinoxanthin Day in the cytoplasm Day. rxn07361, encoded by LOC100272738 [GRMZM2G172101].
- Zeinoxanthin Day -> Lutein Day in the cytoplasm Day. rxn07362, encoded by GRMZM2G120750.
- alpha-Carotene Day -> alpha-Cryptoxanthin Day in the cytoplasm Day. alpha-carotene,hydrogen-donor:oxygen oxidoreductase (3'-hydroxylating), encoded by (LOC100383438 [GRMZM2G147884] and LOC103641531 [GRMZM2G359298]) or LOC100279491 [GRMZM2G042660].
- alpha-Cryptoxanthin Day -> Lutein Day in the cytoplasm Day. alpha-cryptoxanthin,NADH:oxygen 3-oxidoreductase, encoded by LOC100284200 [GRMZM2G082214].
- delta-Carotene Day -> epsilon-Carotene Day in the cytoplasm Day. rxn07631, encoded by LOC100191764 [GRMZM2G053554].
- Neurosporene Day -> beta-Zeacarotene Day in the cytoplasm Day. rxn11625, encoded by LOC100193482 [GRMZM2G116258] or LOC100193482 [GRMZM2G116258].
- beta-Zeacarotene Day -> 7,8-Dihydro-beta-carotene Day in the cytoplasm Day. rxn07646, encoded by LOC100282748 [GRMZM2G130440].
- 2 Geranylgeranyl diphosphate Day <-> Diphosphate Day + Prephytoene diphosphate Day in the periplasm Day. Geranylgeranyl-diphosphate:geranylgeranyl-diphosphate geranylgeranyltransferase, encoded by LOC100284244 [GRMZM2G380650] or GRMZM2G018724.
- NAD+ Day + Xanthoxin Day <-> NADH Day + H+ Day + Abscisic aldehyde Day in the cytoplasm Day. xanthoxin:NAD+ oxidoreductase, encoded by LOC100284975 [GRMZM2G083130].
- NADPH Day + Oxygen Day + H+ Day + Abscisate Day <-> H2O Day + NADP+ Day + 8'-Hydroxyabscisate Day in the cytoplasm Day. abscisate,NADPH:oxygen oxidoreductase (8'-hydroxylating), no gene assigned.
- (2'S)-Deoxymyxol 2'-(2,4-di-O-methyl-alpha-L-fucoside) Day -> (3R,2'S)-Myxol 2'-(2,4-di-O-methyl-alpha-L-fucoside) Day in the cytoplasm Day. rxn07385, encoded by GRMZM2G002603.
- (2'S)-Deoxymyxol 2'-alpha-L-fucoside Day -> (3R,2'S)-Myxol 2'-alpha-L-fucoside Day in the cytoplasm Day. rxn07387, encoded by LOC100383209 [GRMZM2G117870] or dhar2 [GRMZM2G005710].
- Echinenone Day -> 3'-Hydroxyechinenone Day in the cytoplasm Day. rxn07392, encoded by LOC103638679 [GRMZM2G157936] and LOC100193737 [GRMZM2G101004] and LOC100192807 [GRMZM2G043277].
- 3'-Hydroxyechinenone Day -> Adonixanthin Day in the cytoplasm Day. rxn07400, encoded by LOC100192496 [GRMZM2G043350].
- 3'-Hydroxyechinenone Day -> Adonixanthin Day in the cytoplasm Day. 3-hydroxyechinenone,NADH:oxygen 3'-oxidoreductase, encoded by LOC100283632 [GRMZM2G053397].
- Echinenone Day -> 3'-Hydroxyechinenone Day in the cytoplasm Day. echinenone,NADH:oxygen 3-oxidoreductase, encoded by GRMZM2G062029 or (GRMZM2G062029 and GRMZM2G062029).
- Canthaxanthin Day -> Phoenicoxanthin Day in the cytoplasm Day. rxn07399, encoded by LOC100284402 [GRMZM2G143494] or LOC100284402 [GRMZM2G143494].
- Phoenicoxanthin Day -> Astaxanthin Day in the cytoplasm Day. rxn07403, encoded by LOC100285661 [GRMZM2G014136] or LOC100285661 [GRMZM2G014136] or LOC100382424 [GRMZM2G052389] or LOC100282107 [GRMZM2G002959] or LOC100382424 [GRMZM2G052389] or LOC103652794 [GRMZM2G099666] or LOC100502333 [GRMZM2G001297].
- 5-Deoxystrigol Day <-> Strigol Day in the cytoplasm Day. R08990, encoded by LOC103630432 [GRMZM2G059285].
- 2 Geranylgeranyl diphosphate Night <-> Prephytoene diphosphate Night + Diphosphate Night in the cytoplasm Night. Geranylgeranyl-diphosphate:geranylgeranyl-diphosphate geranylgeranyltransferase, no gene assigned.
- Prephytoene diphosphate Night <-> Diphosphate Night + Phytoene Night in the cytoplasm Night. prephytoene diphosphate:geranylgeranyl-diphosphate geranylgeranyltransferase, no gene assigned.
- Phytoene Night -> Phytofluene Night + Hydrogen Night in the cytoplasm Night. rxn11619, no gene assigned.
- Phytofluene Night <-> zeta-Carotene Night in the cytoplasm Night. rxn11620, no gene assigned.
- zeta-Carotene Night -> Neurosporene Night + Hydrogen Night in the cytoplasm Night. zeta-Carotene, hydrogen-donor:oxygen oxidoreductase, no gene assigned.
- Oxygen Night + Hydrogen-donor Night + Neurosporene Night -> Lycopene Night + 2 H2O Night + Hydrogen-acceptor Night in the cytoplasm Night. Neurosporene, hydrogen-donor:oxygen oxidoreductase, no gene assigned.
- Lycopene Night <-> gamma-Carotene Night in the cytoplasm Night. rxn03646, no gene assigned.
- gamma-Carotene Night -> beta-Carotene Night in the cytoplasm Night. rxn11574, no gene assigned.
- beta-Carotene Night -> beta-Cryptoxanthin Night in the cytoplasm Night. rxn07389, no gene assigned.
- beta-Cryptoxanthin Night -> Zeaxanthin Night in the cytoplasm Night. rxn07390, no gene assigned.
- Lycopene Night -> delta-Carotene Night in the cytoplasm Night. rxn04772, no gene assigned.
- delta-Carotene Night -> alpha-Carotene Night in the cytoplasm Night. rxn04771, no gene assigned.
- alpha-Carotene Night -> Zeinoxanthin Night in the cytoplasm Night. rxn07361, no gene assigned.
- Zeinoxanthin Night -> Lutein Night in the cytoplasm Night. rxn07362, no gene assigned.
- alpha-Carotene Night -> alpha-Cryptoxanthin Night in the cytoplasm Night. alpha-carotene,hydrogen-donor:oxygen oxidoreductase (3'-hydroxylating), no gene assigned.
- alpha-Cryptoxanthin Night -> Lutein Night in the cytoplasm Night. alpha-cryptoxanthin,NADH:oxygen 3-oxidoreductase, no gene assigned.
- delta-Carotene Night -> epsilon-Carotene Night in the cytoplasm Night. rxn07631, no gene assigned.
- Neurosporene Night -> beta-Zeacarotene Night in the cytoplasm Night. rxn11625, no gene assigned.
- beta-Zeacarotene Night -> 7,8-Dihydro-beta-carotene Night in the cytoplasm Night. rxn07646, no gene assigned.
- 2 Geranylgeranyl diphosphate Night <-> Prephytoene diphosphate Night + Diphosphate Night in the periplasm Night. Geranylgeranyl-diphosphate:geranylgeranyl-diphosphate geranylgeranyltransferase, no gene assigned.
- Xanthoxin Night + NAD+ Night <-> Abscisic aldehyde Night + NADH Night + H+ Night in the cytoplasm Night. xanthoxin:NAD+ oxidoreductase, no gene assigned.
- Abscisate Night + NADPH Night + Oxygen Night + H+ Night <-> 8'-Hydroxyabscisate Night + H2O Night + NADP+ Night in the cytoplasm Night. abscisate,NADPH:oxygen oxidoreductase (8'-hydroxylating), no gene assigned.
- (2'S)-Deoxymyxol 2'-(2,4-di-O-methyl-alpha-L-fucoside) Night -> (3R,2'S)-Myxol 2'-(2,4-di-O-methyl-alpha-L-fucoside) Night in the cytoplasm Night. rxn07385, no gene assigned.
- (2'S)-Deoxymyxol 2'-alpha-L-fucoside Night -> (3R,2'S)-Myxol 2'-alpha-L-fucoside Night in the cytoplasm Night. rxn07387, no gene assigned.
- Echinenone Night -> 3'-Hydroxyechinenone Night in the cytoplasm Night. rxn07392, no gene assigned.
- 3'-Hydroxyechinenone Night -> Adonixanthin Night in the cytoplasm Night. rxn07400, no gene assigned.
- 3'-Hydroxyechinenone Night -> Adonixanthin Night in the cytoplasm Night. 3-hydroxyechinenone,NADH:oxygen 3'-oxidoreductase, no gene assigned.
- Echinenone Night -> 3'-Hydroxyechinenone Night in the cytoplasm Night. echinenone,NADH:oxygen 3-oxidoreductase, no gene assigned.
- Canthaxanthin Night -> Phoenicoxanthin Night in the cytoplasm Night. rxn07399, no gene assigned.
- Phoenicoxanthin Night -> Astaxanthin Night in the cytoplasm Night. rxn07403, no gene assigned.
- 5-Deoxystrigol Night <-> Strigol Night in the cytoplasm Night. R08990, no gene assigned.

Genes: LOC100285552, LOC100284244, GRMZM2G018724, LOC542261, LOC100272913, aos2, LOC100272767, LOC100193482, LOC100191152, LOC100284975, LOC100284704, LOC100280755, GRMZM2G075124, LOC100191980, LOC100279288, LOC103625941, LOC103635022, LOC100192864, LOC542703, GRMZM2G138676, LOC100273840, LOC103626458, LOC100191498, LOC103653932, LOC100191610, LOC103639636, LOC103644148, LOC542225, LOC100191972, LOC100381527, LOC100381954, LOC100274061, LOC103635432, GRMZM2G147360, LOC100280693, LOC542346, LOC542526, LOC100383522, LOC100286149, LOC100381827, LOC100285265, LOC100381337, LOC542224, LOC100281258, GRMZM2G028926, LOC100384596, LOC100285074, LOC100283967, LOC606407, LOC103638577, LOC100282499, LOC103647175, LOC100281277, gpm300, LOC100274307, LOC100272738, GRMZM2G120750, GRMZM2G002603, LOC100383209, dhar2, LOC103638679, LOC100193737, LOC100192807, GRMZM2G062029, LOC100284402, LOC100192496, LOC100283632, LOC100285661, LOC100382424, LOC100282107, LOC103652794, LOC100502333, LOC100191764, LOC100383438, LOC103641531, LOC100279491, LOC100284200, LOC100282748, LOC103630432